Oxidative Phosphorylation in an organism or community that the file does not name
Subsystem of P3_B3 (Mvgnu/glyclact), a genome-scale metabolic model of an organism or community that the file does not name. It holds 44 reactions and 95 genes.
The model file names no subsystems; reactions are grouped by the subsystem or pathway that their identifiers have in BiGG, VMH, KEGG or MetaCyc, so a group may be only a fragment of its pathway.

1. ATP synthase (four protons for one ATP) (periplasm), EC 3.6.3.14
   ADP [cytosol] + 4 H+ [periplasm] + Phosphate [cytosol] ⇌ ATP [cytosol] + H2O [cytosol] + 3 H+ [cytosol]
   Genes: (KONNABIK_02616 and KONNABIK_02617 and KONNABIK_02618 and KONNABIK_02619 and KONNABIK_02620 and KONNABIK_02621 and KONNABIK_02622) or (KONNABIK_02615 and KONNABIK_02616 and KONNABIK_02617 and KONNABIK_02618 and KONNABIK_02619 and KONNABIK_02620 and KONNABIK_02621 and KONNABIK_02622) or (KONNABIK_02614 and KONNABIK_02615 and KONNABIK_02616 and KONNABIK_02617 and KONNABIK_02618 and KONNABIK_02619 and KONNABIK_02620 and KONNABIK_02621 and KONNABIK_02622)

2. Calcium transport via ABC system, EC 3.6.3.8
   ATP [cytosol] + Calcium [extracellular space] + H2O [cytosol] → ADP [cytosol] + Calcium [cytosol] + H+ [cytosol] + Phosphate [cytosol]
   Genes: KONNABIK_01472

3. Cytochrome oxidase bd (ubiquinol-8: 2 protons) (periplasm)
   2 H+ [cytosol] + 0.5 O2 [cytosol] + Ubiquinol-8 [cytosol] → H2O [cytosol] + 2 H+ [periplasm] + Ubiquinone-8 [cytosol]
   Genes: KONNABIK_03597 or (KONNABIK_00699 and KONNABIK_00700) or (KONNABIK_03596 and KONNABIK_03597) or (KONNABIK_03595 and KONNABIK_03596 and KONNABIK_03597)

4. Cytochrome oxidase bo3 (ubiquinol-8: 4 protons) (periplasm)
   4 H+ [cytosol] + 0.5 O2 [cytosol] + Ubiquinol-8 [cytosol] → H2O [cytosol] + 4 H+ [periplasm] + Ubiquinone-8 [cytosol]
   Genes: KONNABIK_01605 and KONNABIK_01606 and KONNABIK_01607 and KONNABIK_01608

5. Formate dehydrogenase (quinone-8) (periplasm)
   Formate [periplasm] + 2 H+ [cytosol] + Ubiquinone-8 [cytosol] → CO2 [periplasm] + H+ [periplasm] + Ubiquinol-8 [cytosol]
   Genes: (KONNABIK_00772 and KONNABIK_00773 and KONNABIK_00774) or (KONNABIK_00772 and KONNABIK_04114 and KONNABIK_04115) or (KONNABIK_04113 and KONNABIK_04114 and KONNABIK_04115)

6. Formate dehydrogenase (quinone-8) (periplasm), EC 1.2.2.1
   Formate [periplasm] + 2 H+ [cytosol] + Ubiquinone-8 [cytosol] → CO2 [cytosol] + H+ [periplasm] + Ubiquinol-8 [cytosol]
   Genes: (KONNABIK_00772 and KONNABIK_00773 and KONNABIK_00774) or (KONNABIK_04113 and KONNABIK_04114 and KONNABIK_04115)

7. Glycerol-3-phosphate dehydrogenase (ubiquinone-8)
   Glycerol 3-phosphate + Ubiquinone-8 → Dihydroxyacetone phosphate + Ubiquinol-8  (cytosol)
   Genes: KONNABIK_02930 or (KONNABIK_00098 and KONNABIK_00099 and KONNABIK_00100)

8. Glucose dehydrogenase (ubiquinone-8 as acceptor) (periplasm)
   D-Glucose [periplasm] + H2O [periplasm] + Ubiquinone-8 [cytosol] → D-Gluconate [periplasm] + H+ [periplasm] + Ubiquinol-8 [cytosol]
   Genes: KONNABIK_00991 or KONNABIK_03030

9. Hydrogenase (ubiquinone-8: 2 protons) (periplasm)
   Hydrogen [cytosol] + 2 H+ [cytosol] + Ubiquinone-8 [cytosol] → 2 H+ [periplasm] + Ubiquinol-8 [cytosol]
   Genes: (KONNABIK_02366 and KONNABIK_02367 and KONNABIK_02368 and KONNABIK_02369) or (KONNABIK_02366 and KONNABIK_02367 and KONNABIK_02369 and KONNABIK_02370 and KONNABIK_02371) or (KONNABIK_02366 and KONNABIK_02367 and KONNABIK_02368 and KONNABIK_02369 and KONNABIK_02370 and KONNABIK_02371)

10. D-lactate dehydrogenase
   D-Lactate + Ubiquinone-8 → Pyruvate + Ubiquinol-8  (cytosol)
   Genes: KONNABIK_00178

11. Pyruvate oxidase
   H2O + Pyruvate + Ubiquinone-8 → Acetate + CO2 + Ubiquinol-8  (cytosol)
   Genes: KONNABIK_03067

12. L-Lactate dehydrogenase (ubiquinone), EC 1.1.2.3
   L-Lactate + Ubiquinone-8 → Pyruvate + Ubiquinol-8  (cytosol)
   Genes: KONNABIK_02772

13. NADH dehydrogenase (ubiquinone-8 & 3 protons) (periplasm), EC 1.6.5.3
   4 H+ [cytosol] + NADH [cytosol] + Ubiquinone-8 [cytosol] → 3 H+ [periplasm] + NAD+ [cytosol] + Ubiquinol-8 [cytosol]
   Genes: (KONNABIK_00073 and KONNABIK_00074 and KONNABIK_00076 and KONNABIK_00079 and KONNABIK_00080 and KONNABIK_00085) or (KONNABIK_00072 and KONNABIK_00073 and KONNABIK_00074 and KONNABIK_00075 and KONNABIK_00076 and KONNABIK_00079 and KONNABIK_00080 and KONNABIK_00081 and KONNABIK_00082 and KONNABIK_00083 and KONNABIK_00084) or (KONNABIK_00072 and KONNABIK_00073 and KONNABIK_00074 and KONNABIK_00075 and KONNABIK_00076 and KONNABIK_00078 and KONNABIK_00079 and KONNABIK_00080 and KONNABIK_00081 and KONNABIK_00082 and KONNABIK_00083 and KONNABIK_00084) or (KONNABIK_00073 and KONNABIK_00074 and KONNABIK_00075 and KONNABIK_00076 and KONNABIK_00078 and KONNABIK_00079 and KONNABIK_00080 and KONNABIK_00081 and KONNABIK_00082 and KONNABIK_00083 and KONNABIK_00084 and KONNABIK_00085) or (KONNABIK_00072 and KONNABIK_00073 and KONNABIK_00074 and KONNABIK_00075 and KONNABIK_00076 and KONNABIK_00078 and KONNABIK_00079 and KONNABIK_00080 and KONNABIK_00081 and KONNABIK_00082 and KONNABIK_00083 and KONNABIK_00084 and KONNABIK_00085)

14. NADH dehydrogenase (ubiquinone-8 )
   H+ + NADH + Ubiquinone-8 → NAD+ + Ubiquinol-8  (cytosol)
   Genes: KONNABIK_00784 or KONNABIK_01073 or KONNABIK_02225 or KONNABIK_02326 or KONNABIK_02495 or KONNABIK_02633

15. NADPH Quinone Reductase (Ubiquinone-8)
   H+ + NADPH + Ubiquinone-8 → NADP+ + Ubiquinol-8  (cytosol)
   Genes: KONNABIK_01793 or KONNABIK_02495 or KONNABIK_03463

16. NAD transhydrogenase, EC 1.6.1.1, 1.6.1.2, 1.6.1.3
   NAD+ + NADPH → NADH + NADP+  (cytosol)
   Genes: KONNABIK_04145 or (KONNABIK_03943 and KONNABIK_03944)

17. Nitrate reductase (Ubiquinol-8) (periplasm)
   2 H+ [cytosol] + Nitrate [cytosol] + Ubiquinol-8 [cytosol] → H2O [cytosol] + 2 H+ [periplasm] + Nitrite [cytosol] + Ubiquinone-8 [cytosol]
   Genes: (KONNABIK_00750 and KONNABIK_00751 and KONNABIK_00752) or (KONNABIK_00582 and KONNABIK_00583 and KONNABIK_00584 and KONNABIK_00585) or (KONNABIK_00749 and KONNABIK_00750 and KONNABIK_00751 and KONNABIK_00752)

18. Nitrite Reductase (NADH), EC 1.7.1.15, 1.7.1.4
   5 H+ + 3 NADH + Nitrite → 2 H2O + 3 NAD+ + Ammonium  (cytosol)
   Genes: KONNABIK_02970 and KONNABIK_02971

19. Polyphosphate kinase
   ATP + Phosphate → ADP + Diphosphate  (cytosol)
   Genes: KONNABIK_00775 or KONNABIK_03284

20. Polyphosphate kinase
   ATP + Diphosphate → ADP + Inorganic triphosphate  (cytosol)
   Genes: KONNABIK_00775 or KONNABIK_03284

21. Quinol monooxygenase (Ubiquinol-8)
   2 O2 + Ubiquinol-8 → 2 H+ + 2 Superoxide anion + Ubiquinone-8  (cytosol)
   Genes: KONNABIK_01794

22. Succinate dehydrogenase (irreversible)
   Ubiquinone-8 + Succinate → Fumarate + Ubiquinol-8  (cytosol)
   Genes: (KONNABIK_03605 and KONNABIK_03606) or (KONNABIK_03605 and KONNABIK_03606 and KONNABIK_03607) or (KONNABIK_03605 and KONNABIK_03606 and KONNABIK_03607 and KONNABIK_03608)

23. Tetrathionate Dehydrogenase ubiquinone 8  periplasm
   Ubiquinol-8 [cytosol] + Tetrathionate [periplasm] → 2 H+ [periplasm] + Ubiquinone-8 [cytosol] + 2 Thiosulfate [periplasm]

24. NAD(P) transhydrogenase (periplasm), EC 1.6.1.1
   2 H+ [periplasm] + NADH [cytosol] + NADP+ [cytosol] → 2 H+ [cytosol] + NAD+ [cytosol] + NADPH [cytosol]
   Genes: KONNABIK_03943 and KONNABIK_03944

25. Thioredoxin reductase (NADPH), EC 1.6.4.5, 1.8.1.9
   H+ + NADPH + Oxidized thioredoxin → NADP+ + Reduced thioredoxin  (cytosol)
   Genes: KONNABIK_01283 or KONNABIK_01528 or KONNABIK_02595 or KONNABIK_03208 or KONNABIK_04040 or (KONNABIK_03084 and KONNABIK_03208) or (KONNABIK_03084 and KONNABIK_04040)

26. Crotonobetainyl-CoA: carnitine CoA transferase, EC 2.8.3.21
   L-Carnitine + Crotonobetainyl-CoA ⇌ L-Carnitinyl-CoA + Crotonobetaine  (cytosol)

27. Carnityl-CoA dehydratse, EC 4.2.1.149
   L-Carnitinyl-CoA ⇌ Crotonobetainyl-CoA + H2O  (cytosol)

28. Cytochrome oxidase bd (menaquinol-8: 2 protons) (periplasm)
   2 H+ [cytosol] + Menaquinol 8 [cytosol] + 0.5 O2 [cytosol] → H2O [cytosol] + 2 H+ [periplasm] + Menaquinone 8 [cytosol]
   Genes: KONNABIK_03597 or KONNABIK_03825

29. Formate Dehydrogenase (menaquinone-8) (periplasm)
   Formate [periplasm] + 2 H+ [cytosol] + Menaquinone 8 [cytosol] → CO2 [periplasm] + H+ [periplasm] + Menaquinol 8 [cytosol]
   Genes: (KONNABIK_00772 and KONNABIK_00773 and KONNABIK_00774) or (KONNABIK_00772 and KONNABIK_04114 and KONNABIK_04115) or (KONNABIK_04113 and KONNABIK_04114 and KONNABIK_04115)

30. Dimethyl sulfoxide reductase (Menaquinol 8) (periplasm)
   Dimethyl sulfoxide [periplasm] + Menaquinol 8 [cytosol] → Dimethyl sulfide [periplasm] + H2O [periplasm] + Menaquinone 8 [cytosol]
   Genes: (KONNABIK_03092 and KONNABIK_03897) or (KONNABIK_01075 and KONNABIK_01076 and KONNABIK_01077) or (KONNABIK_03091 and KONNABIK_03092 and KONNABIK_03093)

31. Formate Dehydrogenase (menaquinone-8) (periplasm), EC 1.2.2.1
   Formate [periplasm] + 2 H+ [cytosol] + Menaquinone 8 [cytosol] → CO2 [cytosol] + H+ [periplasm] + Menaquinol 8 [cytosol]
   Genes: (KONNABIK_00772 and KONNABIK_00773 and KONNABIK_00774) or (KONNABIK_04113 and KONNABIK_04114 and KONNABIK_04115)

32. Nitrate reductase (Menaquinol-8) (periplasm)
   2 H+ [cytosol] + Menaquinol 8 [cytosol] + Nitrate [cytosol] → H2O [cytosol] + 2 H+ [periplasm] + Menaquinone 8 [cytosol] + Nitrite [cytosol]
   Genes: (KONNABIK_00750 and KONNABIK_00751 and KONNABIK_00752) or (KONNABIK_00582 and KONNABIK_00583 and KONNABIK_00584 and KONNABIK_00585) or (KONNABIK_00749 and KONNABIK_00750 and KONNABIK_00751 and KONNABIK_00752)

33. Glycerol-3-phosphate dehydrogenase (menaquinone-8)
   Glycerol 3-phosphate + Menaquinone 8 → Dihydroxyacetone phosphate + Menaquinol 8  (cytosol)
   Genes: KONNABIK_00098 and KONNABIK_00099 and KONNABIK_00100

34. Quinol monooxygenase (menaquinol 8)
   Menaquinol 8 + 2 O2 → 2 H+ + Menaquinone 8 + 2 Superoxide anion  (cytosol)
   Genes: KONNABIK_01794

35. L-Lactate dehydrogenase (menaquinone), EC 1.1.2.3
   L-Lactate + Menaquinone 8 → Menaquinol 8 + Pyruvate  (cytosol)
   Genes: KONNABIK_02772

36. NADH dehydrogenase (menaquinone-8 & 0 protons)
   H+ + Menaquinone 8 + NADH → Menaquinol 8 + NAD+  (cytosol)
   Genes: KONNABIK_00784 or KONNABIK_01073 or KONNABIK_02225 or KONNABIK_02326 or KONNABIK_02633

37. NADH dehydrogenase (menaquinone-8 & 3 protons) (periplasm), EC 1.6.5.3
   4 H+ [cytosol] + Menaquinone 8 [cytosol] + NADH [cytosol] → 3 H+ [periplasm] + Menaquinol 8 [cytosol] + NAD+ [cytosol]
   Genes: (KONNABIK_00073 and KONNABIK_00074 and KONNABIK_00076 and KONNABIK_00079 and KONNABIK_00080 and KONNABIK_00085) or (KONNABIK_00072 and KONNABIK_00073 and KONNABIK_00074 and KONNABIK_00075 and KONNABIK_00076 and KONNABIK_00079 and KONNABIK_00080 and KONNABIK_00081 and KONNABIK_00082 and KONNABIK_00083 and KONNABIK_00084) or (KONNABIK_00072 and KONNABIK_00073 and KONNABIK_00074 and KONNABIK_00075 and KONNABIK_00076 and KONNABIK_00078 and KONNABIK_00079 and KONNABIK_00080 and KONNABIK_00081 and KONNABIK_00082 and KONNABIK_00083 and KONNABIK_00084) or (KONNABIK_00073 and KONNABIK_00074 and KONNABIK_00075 and KONNABIK_00076 and KONNABIK_00078 and KONNABIK_00079 and KONNABIK_00080 and KONNABIK_00081 and KONNABIK_00082 and KONNABIK_00083 and KONNABIK_00084 and KONNABIK_00085) or (KONNABIK_00072 and KONNABIK_00073 and KONNABIK_00074 and KONNABIK_00075 and KONNABIK_00076 and KONNABIK_00078 and KONNABIK_00079 and KONNABIK_00080 and KONNABIK_00081 and KONNABIK_00082 and KONNABIK_00083 and KONNABIK_00084 and KONNABIK_00085)

38. NADPH Quinone Reductase (Menaquinone-8)
   H+ + Menaquinone 8 + NADPH → Menaquinol 8 + NADP+  (cytosol)
   Genes: KONNABIK_01793

39. Dimethyl sulfoxide reductase (Demethylmenaquinol 8) (periplasm)
   2-Demethylmenaquinol 8 [cytosol] + Dimethyl sulfoxide [periplasm] → 2-Demethylmenaquinone 8 [cytosol] + Dimethyl sulfide [periplasm] + H2O [periplasm]
   Genes: (KONNABIK_01075 and KONNABIK_01076 and KONNABIK_01077) or (KONNABIK_03091 and KONNABIK_03092 and KONNABIK_03093)

40. Glycerol-3-phosphate dehydrogenase (demethylmenaquinone-8), EC 1.1.99.5
   2-Demethylmenaquinone 8 + Glycerol 3-phosphate → 2-Demethylmenaquinol 8 + Dihydroxyacetone phosphate  (cytosol)
   Genes: KONNABIK_00098 and KONNABIK_00099 and KONNABIK_00100

41. Trimethylamine N-oxide reductase (demethylmenaquinol 8) (periplasm)
   2-Demethylmenaquinol 8 [cytosol] + H+ [periplasm] + Trimethylamine N-oxide [periplasm] → 2-Demethylmenaquinone 8 [cytosol] + H2O [periplasm] + Trimethylamine [periplasm]

42. NADH dehydrogenase (demethylmenaquinone-8 & 3 protons) (periplasm), EC 1.6.5.3
   2-Demethylmenaquinone 8 [cytosol] + 4 H+ [cytosol] + NADH [cytosol] → 2-Demethylmenaquinol 8 [cytosol] + 3 H+ [periplasm] + NAD+ [cytosol]
   Genes: (KONNABIK_00073 and KONNABIK_00074 and KONNABIK_00076 and KONNABIK_00079 and KONNABIK_00080 and KONNABIK_00085) or (KONNABIK_00072 and KONNABIK_00073 and KONNABIK_00074 and KONNABIK_00075 and KONNABIK_00076 and KONNABIK_00079 and KONNABIK_00080 and KONNABIK_00081 and KONNABIK_00082 and KONNABIK_00083 and KONNABIK_00084) or (KONNABIK_00072 and KONNABIK_00073 and KONNABIK_00074 and KONNABIK_00075 and KONNABIK_00076 and KONNABIK_00078 and KONNABIK_00079 and KONNABIK_00080 and KONNABIK_00081 and KONNABIK_00082 and KONNABIK_00083 and KONNABIK_00084) or (KONNABIK_00073 and KONNABIK_00074 and KONNABIK_00075 and KONNABIK_00076 and KONNABIK_00078 and KONNABIK_00079 and KONNABIK_00080 and KONNABIK_00081 and KONNABIK_00082 and KONNABIK_00083 and KONNABIK_00084 and KONNABIK_00085) or (KONNABIK_00072 and KONNABIK_00073 and KONNABIK_00074 and KONNABIK_00075 and KONNABIK_00076 and KONNABIK_00078 and KONNABIK_00079 and KONNABIK_00080 and KONNABIK_00081 and KONNABIK_00082 and KONNABIK_00083 and KONNABIK_00084 and KONNABIK_00085)

43. NADH dehydrogenase (demethylmenaquinone-8 & 0 protons)
   2-Demethylmenaquinone 8 + H+ + NADH → 2-Demethylmenaquinol 8 + NAD+  (cytosol)
   Genes: KONNABIK_00784 or KONNABIK_01073 or KONNABIK_02225 or KONNABIK_02326 or KONNABIK_02633

44. NADPH Quinone Reductase (2-Demethylmenaquinone-8)
   2-Demethylmenaquinone 8 + H+ + NADPH → 2-Demethylmenaquinol 8 + NADP+  (cytosol)
   Genes: KONNABIK_01793